Path2Models BMID000000142720: Tropane, piperidine and pyridine alkaloid biosynthesis
Organism: Candidatus Carsonella ruddii HC isolate Thao2000
2 reactions and 1 gene.
The model assigns no subsystems; reactions are grouped by the KEGG pathway of their KEGG reaction, so a group may be only a fragment of its pathway. Arrows are two-way because the pipeline did not curate directions.

1. L-Phenylalanine:2-oxoglutarate aminotransferase (MNXR32168_i), EC 2.6.1.1, 2.6.1.24, 2.6.1.42, 2.6.1.5, 2.6.1.57, 2.6.1.58, 2.6.1.60, 2.6.1.7, 2.6.1.9
   2-oxoglutarate + L-phenylalanine <=> keto-phenylpyruvate + L-glutamate  (intracellular)
   Genes: A353_RS01060
   KEGG R00694

2. L-phenylalanine:pyruvate aminotransferase (MNXR8072_i), EC 2.6.1.58
   pyruvate + L-phenylalanine <=> keto-phenylpyruvate + L-alanine zwitterion  (intracellular)
   Genes: A353_RS01060
   KEGG R00692